Cysteine and methionine metabolism - Paenibacillus sp. YPG26
KEGG pathway payg00270
Organism: Paenibacillus sp. YPG26 (Prokaryotes > Bacteria > Bacilli > Paenibacillus)
Genes are placed on KEGG's reference pathway by orthology. The organism may not use every step.
Only part of this genome's gene assignments is listed here.
Class: Metabolism > Amino acid metabolism

Cysteine biosynthesis, serine => cysteine (module M00021, complete in this genome)
1) L-Serine <=> O-Acetyl-L-serine. L-Serine + Acetyl-CoA <=> O-Acetyl-L-serine + CoA (R00586, EC 2.3.1.30). Catalysed by serine O-acetyltransferase: cysE (LDO05_16210).
2) O-Acetyl-L-serine + Hydrogen sulfide => L-Cysteine. O-Acetyl-L-serine + Hydrogen sulfide <=> L-Cysteine + Acetate (R00897, EC 2.5.1.47). Catalysed by cysteine synthase: cysK (LDO05_00320), cysK (LDO05_03165), cysK (LDO05_04270).

Further reactions
  L-Methionine => S-Adenosyl-L-methionine. Orthophosphate + Diphosphate + S-Adenosyl-L-methionine <=> ATP + L-Methionine + H2O (R00177, EC 2.5.1.6). Catalysed by S-adenosylmethionine synthetase: metK (LDO05_16640).
  S-Adenosyl-L-methionine => S-Adenosylmethioninamine. S-Adenosyl-L-methionine + H+ <=> S-Adenosylmethioninamine + CO2 (R00178, EC 4.1.1.50). Catalysed by S-adenosylmethionine decarboxylase: speD (LDO05_04920), speD (LDO05_05420).
  S-Adenosylmethioninamine => 5'-Methylthioadenosine. S-Adenosylmethioninamine + Putrescine <=> 5'-Methylthioadenosine + Spermidine (R01920, EC 2.5.1.16). Catalysed by spermidine synthase: speE (LDO05_00790).
  5-Methylthio-D-ribose => S-Methyl-5-thio-D-ribose 1-phosphate. ATP + 5-Methylthio-D-ribose <=> ADP + S-Methyl-5-thio-D-ribose 1-phosphate (R04143, EC 2.7.1.100). Catalysed by 5-methylthioribose kinase: mtnK (LDO05_13965).
  S-Methyl-5-thio-D-ribose 1-phosphate <=> S-Methyl-5-thio-D-ribulose 1-phosphate (R04420, EC 5.3.1.23). Catalysed by methylthioribose-1-phosphate isomerase: mtnA (LDO05_13970).
  S-Methyl-5-thio-D-ribulose 1-phosphate => 2,3-Diketo-5-methylthiopentyl-1-phosphate. S-Methyl-5-thio-D-ribulose 1-phosphate <=> 2,3-Diketo-5-methylthiopentyl-1-phosphate + H2O (R07392, EC 4.2.1.109). Catalysed by methylthioribulose-1-phosphate dehydratase: mtnB (LDO05_08725).
  L-Homoserine <=> O-Succinyl-L-homoserine. Succinyl-CoA + L-Homoserine <=> CoA + O-Succinyl-L-homoserine (R01777, EC 2.3.1.46). Catalysed by homoserine O-succinyltransferase/O-acetyltransferase: metA (LDO05_14250).
  L-Homoserine => O-Phospho-L-homoserine. ATP + L-Homoserine <=> ADP + O-Phospho-L-homoserine (R01771, EC 2.7.1.39). Catalysed by homoserine kinase: thrB (LDO05_05575).
  L-Homocysteine => L-Methionine. 5-Methyltetrahydrofolate + L-Homocysteine <=> Tetrahydrofolate + L-Methionine (R00946, EC 2.1.1.13). Catalysed by 5-methyltetrahydrofolate--homocysteine methyltransferase: metH (LDO05_09155).
  L-Homocysteine => L-Methionine. 5-Methyltetrahydropteroyltri-L-glutamate + L-Homocysteine <=> Tetrahydropteroyltri-L-glutamate + L-Methionine (R04405, EC 2.1.1.14). Catalysed by 5-methyltetrahydropteroyltriglutamate--homocysteine methyltransferase: metE (LDO05_11500).
  L-Homoserine => O-Acetyl-L-homoserine. Acetyl-CoA + L-Homoserine <=> CoA + O-Acetyl-L-homoserine (R01776, EC 2.3.1.31). Catalysed by homoserine O-succinyltransferase/O-acetyltransferase: metA.
  O-Phospho-L-serine <=> 3-Phosphonooxypyruvate. O-Phospho-L-serine + 2-Oxoglutarate <=> 3-Phosphonooxypyruvate + L-Glutamate (R04173, EC 2.6.1.52). Catalysed by phosphoserine aminotransferase: serC (LDO05_14155).
  3-Phosphonooxypyruvate <=> 3-Phospho-D-glycerate. 3-Phospho-D-glycerate + NAD+ <=> 3-Phosphonooxypyruvate + NADH + H+ (R01513, EC 1.1.1.95). Catalysed by D-3-phosphoglycerate dehydrogenase / 2-oxoglutarate reductase: serA (LDO05_08305).
  O-Phospho-L-serine => L-Cysteine. O-Phospho-L-serine + Hydrogen sulfide <=> L-Cysteine + Orthophosphate (R07274, EC 2.5.1.47). Catalysed by cysteine synthase: cysK.
  (2R)-3-Sulfolactate <=> 3-Sulfopyruvate. (2R)-3-Sulfolactate + NAD+ <=> 3-Sulfopyruvate + NADH + H+ (R07136, EC 1.1.1.37). Catalysed by malate dehydrogenase: mdh (LDO05_13740).

Modules complete in this genome
  Cysteine biosynthesis, serine => cysteine (M00021)
  Methionine salvage pathway (M00034)
